One subsystem of pair7_40-310GAP (csiro/PLUM), a genome-scale metabolic model of Pseudomonas aeruginosa PAO1: 5 reactions and 7 genes.
The model file names no subsystems; reactions are grouped by the subsystem or pathway that their identifiers have in BiGG, VMH, KEGG or MetaCyc, so a group may be only a fragment of its pathway.

- (R)-2,3-Dihydroxy-3-methylpentanoate -> (R)-2-Oxo-3-methylpentanoate + H2O in the cytosol. dihydroxy-acid dehydratase (2,3-dihydroxy-3-methylpentanoate), encoded by ilvD [PA0353].
- H2O + L-Isoleucine + Nicotinamide adenine dinucleotide <-> (R)-2-Oxo-3-methylpentanoate + H+ + Nicotinamide adenine dinucleotide - reduced + Ammonium in the cytosol. isoleucine dehydrogenase (EC 1.4.1.20, 1.4.1.9), encoded by ldh [PA3418].
- 1,2-dihydroxy-3-keto-5-methylthiopentene + O2 -> 3-Methylthiopropionate + Carbon monoxide + Formate in the cytosol. 1,2-dihydroxy-3-keto-5-methylthiopentene dioxygenase (3-methylthiopropionate), encoded by PA1684.
- N-Formyl-L-methionine + H2O -> Formate + L-Methionine in the cytosol. formylmethionine deformylase (EC 3.5.1.31), encoded by PA1122.
- 3-Hydroxy-2-methylpropanoate + Nicotinamide adenine dinucleotide -> 2-Methyl-3-oxopropanoate + H+ + Nicotinamide adenine dinucleotide - reduced in the cytosol. 3-hydroxyisobutyrate dehydrogenase, encoded by mmsB [PA3569] or PA0743 or PA2199.

Genes: ilvD, PA1684, PA1122, mmsB, PA0743, PA2199, ldh

Subsystem: Amino acids and related molecules